Vitamin A metabolism in Homo sapiens
Subsystem of blankName (saracardoso/Metabolic_Models), a genome-scale metabolic model of Homo sapiens. It holds 6 reactions and 7 genes.

reaction | equation | compartment | EC | gene rule | PMID
MAR01501: Lecithin Retinol Acyltransferase | PC-LD pool + retinol → 2-lysolecithin pool + retinyl-ester | cytosol | - | LRAT | 14596594, 1503811, 15474300
MAR01506: Lecithin Retinol Acyltransferase (11-Cis) | 11-cis-retinol + PC-LD pool → 2-lysolecithin pool + retinyl-ester | cytosol | 1.14.14.1 | - | 1503811 Closed in the default model.
MAR01507: Lecithin Retinol Acyltransferase (9-Cis) | 9-cis-retinol + PC-LD pool → 2-lysolecithin pool + Fatty Acid 9-Cis-Retinol | cytosol | 5.4.99.7 | - | 1503811 Closed in the default model.
MAR01690: Retinol Dehydrogenase (9-Cis, NADPH) | 9-cis-retinol + NADP+ → 9-cis-retinal + H+ + NADPH | cytosol | 1.1.1.105 | RDH11 or RDH8 or RDH12 or RDH13 or SDR16C5 or RDH14 | 12226107, 12372410, 12435598, 1503811, 15258582, 15322982 Closed in the default model.
MAR02993: RE1906C | 9-cis-retinal + H+ + NADPH + O2 → 4-OH-retinal + H2O + NADP+ | cytosol | 2.5.1.18 | - | 9647871 Closed in the default model.
MAR02960: RE1905C | 11-cis-retinal + H+ + NADPH + O2 → 4-OH-9-cis-retinal + H2O + NADP+ | cytosol | 2.5.1.18 | - | 9647871 Closed in the default model.